Inorganic polyphosphates metabolism in an organism or community that the file does not name
Subsystem of SRR9220139.asm1 (Gibbons-Lab/2021_microbiome_course_data), a genome-scale metabolic model of an organism or community that the file does not name. It holds 3 reactions and 2 genes.
The model file names no subsystems; reactions are grouped by the subsystem or pathway that their identifiers have in BiGG, VMH, KEGG or MetaCyc, so a group may be only a fragment of its pathway.

1. Inorganic diphosphatase
   H2O + Diphosphate => 2 Phosphate + H+  (cytosol)
   Genes: k141_192_25

2. Polyphosphate utilization  GDP dependent
   47 GDP + Polyphosphate 50 => 47 GTP + Inorganic triphosphate  (cytosol)
   Genes: k141_120_44

3. Polyphosphate kinase  PolyP synthesis
   47 ATP + Inorganic triphosphate <=> 47 ADP + Polyphosphate 50  (cytosol)
   Genes: k141_120_44

Genes: k141_192_25, k141_120_44